A KEGG organism pathway
Organism: Rhizobium esperanzae (Prokaryotes > Bacteria > Alphaproteobacteria > Rhizobium) (part 2 of 2)
Genes are placed on KEGG's reference pathway by orthology. The organism may not use every step.

[Reaction sequence 14 (genes listed for only part of it)]
(3) 5-Amino-6-(5'-phosphoribosylamino)uracil => 5-Amino-6-(5'-phospho-D-ribitylamino)uracil. 5-Amino-6-(5'-phospho-D-ribitylamino)uracil + NADP+ <=> 5-Amino-6-(5'-phosphoribosylamino)uracil + NADPH + H+ (R03458, EC 1.1.1.193). Catalysed by diaminohydroxyphosphoribosylaminopyrimidine deaminase / 5-amino-6-(5-phosphoribosylamino)uracil reductase: AMJ99_CH01631.
(4) 5-Amino-6-(5'-phospho-D-ribitylamino)uracil => 5-Amino-6-(1-D-ribitylamino)uracil. Reaction R07280. No gene is listed for this step.
(5) New starting compound: D-Ribulose 5-phosphate => L-3,4-Dihydroxybutan-2-one 4-phosphate. D-Ribulose 5-phosphate <=> L-3,4-Dihydroxybutan-2-one 4-phosphate + Formate (R07281, EC 4.1.99.12). Catalysed by 3,4-dihydroxy 2-butanone 4-phosphate synthase / GTP cyclohydrolase II: ribBA-1, ribBA-2.
(6) 5-Amino-6-(1-D-ribitylamino)uracil + L-3,4-Dihydroxybutan-2-one 4-phosphate => 6,7-Dimethyl-8-(D-ribityl)lumazine. 5-Amino-6-(1-D-ribitylamino)uracil + L-3,4-Dihydroxybutan-2-one 4-phosphate <=> 6,7-Dimethyl-8-(D-ribityl)lumazine + 2 H2O + Orthophosphate (R04457, EC 2.5.1.78). Catalysed by 6,7-dimethyl-8-ribityllumazine synthase: ribH-1 (AMJ99_CH01636), ribH-2 (AMJ99_CH02844).
(7) 6,7-Dimethyl-8-(D-ribityl)lumazine => Riboflavin. 2 6,7-Dimethyl-8-(D-ribityl)lumazine <=> Riboflavin + 5-Amino-6-(1-D-ribitylamino)uracil (R00066, EC 2.5.1.9). Catalysed by riboflavin synthase: ribE (AMJ99_CH01632).
(8) Riboflavin => FMN. ATP + Riboflavin <=> ADP + FMN (R00549, EC 2.7.1.26). Catalysed by riboflavin kinase / FMN adenylyltransferase: ribF (AMJ99_CH00850).
(9) FMN => FAD. ATP + FMN <=> Diphosphate + FAD (R00161, EC 2.7.7.2). Catalysed by riboflavin kinase / FMN adenylyltransferase: ribF.

[Reaction sequence 15 (genes listed for only part of it)]
(1) Malonyl-[acyl-carrier protein] => Malonyl-[acp] methyl ester. Reaction R09543. No gene is listed for this step.
(2) Malonyl-[acp] methyl ester => 3-Ketoglutaryl-[acp] methyl ester. Malonyl-[acp] methyl ester + Malonyl-[acyl-carrier protein] <=> 3-Ketoglutaryl-[acp] methyl ester + CO2 + Acyl-carrier protein (R10115, EC 2.3.1.179, 2.3.1.41). Catalysed by 3-oxoacyl-[acyl-carrier-protein] synthase I: fabB (AMJ99_CH00109); 3-oxoacyl-[acyl-carrier-protein] synthase II: fabF-1 (AMJ99_CH01572), fabF-2 (AMJ99_CH02251), fabF-3 (AMJ99_CH02613), AMJ99_CH02614.
(3) 3-Ketoglutaryl-[acp] methyl ester => 3-Hydroxyglutaryl-[acp] methyl ester. 3-Ketoglutaryl-[acp] methyl ester + NADPH + H+ <=> 3-Hydroxyglutaryl-[acp] methyl ester + NADP+ (R10116, EC 1.1.1.100). Catalysed by 3-oxoacyl-[acyl-carrier protein] reductase: AMJ99_CH01150, AMJ99_CH01424, nodG (AMJ99_CH01570), AMJ99_CH03595, AMJ99_CH04139, AMJ99_PC00214.
(4) 3-Hydroxyglutaryl-[acp] methyl ester => Enoylglutaryl-[acp] methyl ester. 3-Hydroxyglutaryl-[acp] methyl ester <=> Enoylglutaryl-[acp] methyl ester + H2O (R10117, EC 4.2.1.59). Catalysed by 3-hydroxyacyl-[acyl-carrier-protein] dehydratase: fabZ-1 (AMJ99_CH00243), fabZ-2 (AMJ99_CH02062), AMJ99_CH02615.
(5) Enoylglutaryl-[acp] methyl ester => Glutaryl-[acp] methyl ester. Enoylglutaryl-[acp] methyl ester + NADPH + H+ <=> Glutaryl-[acp] methyl ester + NADP+ (R10118, EC 1.3.1.10). Catalysed by enoyl-[acyl-carrier protein] reductase I: fabI-1 (AMJ99_CH00110), fabI-2 (AMJ99_CH00956).
(6) Glutaryl-[acp] methyl ester => 3-Ketopimeloyl-[acp] methyl ester. Glutaryl-[acp] methyl ester + Malonyl-[acyl-carrier protein] <=> 3-Ketopimeloyl-[acp] methyl ester + CO2 + Acyl-carrier protein (R10119, EC 2.3.1.179, 2.3.1.41). Catalysed by 3-oxoacyl-[acyl-carrier-protein] synthase I: fabB; 3-oxoacyl-[acyl-carrier-protein] synthase II: fabF-1, fabF-2, fabF-3, AMJ99_CH02614.
(7) 3-Ketopimeloyl-[acp] methyl ester => 3-Hydroxypimeloyl-[acp] methyl ester. 3-Ketopimeloyl-[acp] methyl ester + NADPH + H+ <=> 3-Hydroxypimeloyl-[acp] methyl ester + NADP+ (R10120, EC 1.1.1.100). Catalysed by 3-oxoacyl-[acyl-carrier protein] reductase: AMJ99_CH01150, AMJ99_CH01424, nodG, AMJ99_CH03595, AMJ99_CH04139, AMJ99_PC00214.
(8) 3-Hydroxypimeloyl-[acp] methyl ester => Enoylpimeloyl-[acp] methyl ester. 3-Hydroxypimeloyl-[acp] methyl ester <=> Enoylpimeloyl-[acp] methyl ester + H2O (R10121, EC 4.2.1.59). Catalysed by 3-hydroxyacyl-[acyl-carrier-protein] dehydratase: fabZ-1, fabZ-2, AMJ99_CH02615.
(9) Enoylpimeloyl-[acp] methyl ester => Pimeloyl-[acyl-carrier protein] methyl ester. Enoylpimeloyl-[acp] methyl ester + NADPH + H+ <=> Pimeloyl-[acyl-carrier protein] methyl ester + NADP+ (R10122, EC 1.3.1.10). Catalysed by enoyl-[acyl-carrier protein] reductase I: fabI-1, fabI-2.
(10) Pimeloyl-[acyl-carrier protein] methyl ester => Pimeloyl-[acyl-carrier protein]. Reaction R09725. No gene is listed for this step.

[Reaction sequence 16]
(1) L-Glutamine => Carbamoyl phosphate. 2 ATP + L-Glutamine + HCO3- + H2O <=> 2 ADP + Orthophosphate + L-Glutamate + Carbamoyl phosphate (R00575, EC 6.3.5.5). Catalysed by carbamoyl-phosphate synthase large subunit: carB (AMJ99_CH03178); carbamoyl-phosphate synthase small subunit: carA (AMJ99_CH03170).
(2) Carbamoyl phosphate => N-Carbamoyl-L-aspartate. Carbamoyl phosphate + L-Aspartate <=> Orthophosphate + N-Carbamoyl-L-aspartate (R01397, EC 2.1.3.2). Catalysed by aspartate carbamoyltransferase catalytic subunit: pyrB (AMJ99_CH01751).
(3) N-Carbamoyl-L-aspartate => (S)-Dihydroorotate. (S)-Dihydroorotate + H2O <=> N-Carbamoyl-L-aspartate (R01993, EC 3.5.2.3). Catalysed by dihydroorotase: pyrC-1 (AMJ99_CH00486), pyrC-2 (AMJ99_CH01750), AMJ99_PC00308.
(4) (S)-Dihydroorotate => Orotate. (S)-Dihydroorotate + Quinone <=> Orotate + Hydroquinone (R01868, EC 1.3.5.2). Catalysed by dihydroorotate dehydrogenase: pyrD (AMJ99_CH00551).
(5) Orotate + 5-Phospho-alpha-D-ribose 1-diphosphate => Orotidine 5'-phosphate. Orotidine 5'-phosphate + Diphosphate <=> Orotate + 5-Phospho-alpha-D-ribose 1-diphosphate (R01870, EC 2.4.2.10). Catalysed by orotate phosphoribosyltransferase: pyrE (AMJ99_CH00490).
(6) Orotidine 5'-phosphate => UMP. Orotidine 5'-phosphate <=> UMP + CO2 (R00965, EC 4.1.1.23). Catalysed by orotidine-5'-phosphate decarboxylase: pyrF (AMJ99_CH00328).

[Reaction sequence 17 (genes listed for only part of it)]
(1) Chorismate <=> 4-Hydroxybenzoate. Reaction R01302. No gene is listed for this step.
(2) 4-Hydroxybenzoate + all-trans-Polyprenyl diphosphate => 4-Hydroxy-3-polyprenylbenzoate. all-trans-Polyprenyl diphosphate + 4-Hydroxybenzoate <=> 4-Hydroxy-3-polyprenylbenzoate + Diphosphate (R05000, EC 2.5.1.39). Catalysed by 4-hydroxybenzoate polyprenyltransferase: AMJ99_CH00913.
(3) 4-Hydroxy-3-polyprenylbenzoate => 2-Polyprenylphenol. Reaction R04985. No gene is listed for this step.
(4) 2-Polyprenylphenol => 2-Polyprenyl-6-hydroxyphenol. Reaction R08768. No gene is listed for this step.
(5) 2-Polyprenyl-6-hydroxyphenol => 2-Polyprenyl-6-methoxyphenol. 2-Polyprenyl-6-hydroxyphenol + S-Adenosyl-L-methionine <=> 2-Polyprenyl-6-methoxyphenol + S-Adenosyl-L-homocysteine (R08769, EC 2.1.1.222). Catalysed by 2-polyprenyl-6-hydroxyphenyl methylase / 3-demethylubiquinone-9 3-methyltransferase: ubiG (AMJ99_CH04031).
(6) 2-Polyprenyl-6-methoxyphenol => 2-Methoxy-6-all-trans-polyprenyl-1,4-benzoquinol. 2-Polyprenyl-6-methoxyphenol + Oxygen <=> 2-Methoxy-6-all-trans-polyprenyl-1,4-benzoquinol + H2O (R12658, EC 1.14.13.-). Catalysed by 2-octaprenyl-6-methoxyphenol hydroxylase: AMJ99_CH02126, AMJ99_CH04252.
(7) 2-Methoxy-6-all-trans-polyprenyl-1,4-benzoquinol => 5-Methoxy-2-methyl-3-(all-trans-polyprenyl)benzene-1,4-diol. S-Adenosyl-L-methionine + 2-Methoxy-6-all-trans-polyprenyl-1,4-benzoquinol <=> S-Adenosyl-L-homocysteine + 5-Methoxy-2-methyl-3-(all-trans-polyprenyl)benzene-1,4-diol (R09737, EC 2.1.1.201). Catalysed by demethylmenaquinone methyltransferase / 2-methoxy-6-polyprenyl-1,4-benzoquinol methylase: ubiE (AMJ99_CH00367).
(8) 5-Methoxy-2-methyl-3-(all-trans-polyprenyl)benzene-1,4-diol => 3-Demethylubiquinol. Reaction R12067. No gene is listed for this step.
(9) 3-Demethylubiquinol => Ubiquinol. S-Adenosyl-L-methionine + 3-Demethylubiquinol <=> S-Adenosyl-L-homocysteine + Ubiquinol (R12657, EC 2.1.1.64). Catalysed by 2-polyprenyl-6-hydroxyphenyl methylase / 3-demethylubiquinone-9 3-methyltransferase: ubiG.

[Reaction sequence 18 (genes listed for only part of it)]
(1) D-Erythrose 4-phosphate <=> 4-Phospho-D-erythronate. Reaction R01825. No gene is listed for this step.
(2) 4-Phospho-D-erythronate <=> 2-Oxo-3-hydroxy-4-phosphobutanoate. Reaction R04210. No gene is listed for this step.
(3) 2-Oxo-3-hydroxy-4-phosphobutanoate <=> O-Phospho-4-hydroxy-L-threonine. O-Phospho-4-hydroxy-L-threonine + 2-Oxoglutarate <=> 2-Oxo-3-hydroxy-4-phosphobutanoate + L-Glutamate (R05085, EC 2.6.1.52). Catalysed by phosphoserine aminotransferase: serC (AMJ99_CH03724).
(4) O-Phospho-4-hydroxy-L-threonine => 2-Amino-3-oxo-4-phosphonooxybutyrate. O-Phospho-4-hydroxy-L-threonine + NAD+ <=> 2-Amino-3-oxo-4-phosphonooxybutyrate + NADH + H+ (R05681, EC 1.1.1.262). Catalysed by 4-hydroxythreonine-4-phosphate dehydrogenase: pdxA-1 (AMJ99_CH01577).
(5) 2-Amino-3-oxo-4-phosphonooxybutyrate => 3-Amino-2-oxopropyl phosphate. 2-Amino-3-oxo-4-phosphonooxybutyrate <=> 3-Amino-2-oxopropyl phosphate + CO2 (R07406, EC 1.1.1.262). Catalysed by 4-hydroxythreonine-4-phosphate dehydrogenase: pdxA-1.
(6) 3-Amino-2-oxopropyl phosphate => Pyridoxine phosphate. 3-Amino-2-oxopropyl phosphate + 1-Deoxy-D-xylulose 5-phosphate <=> Pyridoxine phosphate + Orthophosphate + 2 H2O (R05838, EC 2.6.99.2). Catalysed by pyridoxine 5-phosphate synthase: pdxJ (AMJ99_CH02930).
(7) Pyridoxine phosphate => Pyridoxal phosphate. Pyridoxine phosphate + Oxygen <=> Hydrogen peroxide + Pyridoxal phosphate (R00278, EC 1.4.3.5). Catalysed by pyridoxamine 5'-phosphate oxidase: pdxH (AMJ99_CH00959), AMJ99_CH03397, AMJ99_PD00011.

[Reaction sequence 19 (genes listed for only part of it)]
(1) Sulfur-carrier protein => Adenylyl-[sulfur-carrier protein]. Reaction R07459. No gene is listed for this step.
(2) Adenylyl-[sulfur-carrier protein] => Thiocarboxy-[sulfur-carrier protein]. Reaction R07461. No gene is listed for this step.
(3) New starting compound: Glycine => Iminoglycine. Glycine + Oxygen <=> Iminoglycine + Hydrogen peroxide (R07463, EC 1.4.3.19). Catalysed by glycine oxidase: thiO (AMJ99_PD00195).
(4) 1-Deoxy-D-xylulose 5-phosphate + Iminoglycine + Thiocarboxy-[sulfur-carrier protein] => 2-[(2R,5Z)-2-Carboxy-4-methylthiazol-5(2H)-ylidene]ethyl phosphate. 1-Deoxy-D-xylulose 5-phosphate + Iminoglycine + Thiocarboxy-[sulfur-carrier protein] <=> 2-[(2R,5Z)-2-Carboxy-4-methylthiazol-5(2H)-ylidene]ethyl phosphate + Sulfur-carrier protein + 2 H2O (R10247, EC 2.8.1.10). Catalysed by thiazole synthase: thiG (AMJ99_PD00193).
(5) 2-[(2R,5Z)-2-Carboxy-4-methylthiazol-5(2H)-ylidene]ethyl phosphate => 2-(2-Carboxy-4-methylthiazol-5-yl)ethyl phosphate. Reaction R09977. No gene is listed for this step.
(6) New starting compound: Aminoimidazole ribotide => 4-Amino-2-methyl-5-(phosphooxymethyl)pyrimidine. Aminoimidazole ribotide + S-Adenosyl-L-methionine <=> 4-Amino-2-methyl-5-(phosphooxymethyl)pyrimidine + 5'-Deoxyadenosine + L-Methionine + Formate + CO (R03472, EC 4.1.99.17). Catalysed by phosphomethylpyrimidine synthase: thiC (AMJ99_PD00196).
(7) 4-Amino-2-methyl-5-(phosphooxymethyl)pyrimidine => 4-Amino-5-hydroxymethyl-2-methylpyrimidine diphosphate. ATP + 4-Amino-2-methyl-5-(phosphooxymethyl)pyrimidine <=> ADP + 4-Amino-5-hydroxymethyl-2-methylpyrimidine diphosphate (R04509, EC 2.7.4.7). Catalysed by hydroxymethylpyrimidine/phosphomethylpyrimidine kinase: thiD (AMJ99_PC00352).
(8) 4-Amino-5-hydroxymethyl-2-methylpyrimidine diphosphate + 2-(2-Carboxy-4-methylthiazol-5-yl)ethyl phosphate => Thiamin monophosphate. 4-Amino-5-hydroxymethyl-2-methylpyrimidine diphosphate + 2-(2-Carboxy-4-methylthiazol-5-yl)ethyl phosphate <=> Thiamin monophosphate + Diphosphate + CO2 (R10712, EC 2.5.1.3). Catalysed by thiamine-phosphate pyrophosphorylase: AMJ99_CH03803, thiE-1 (AMJ99_PC00353), thiE-2 (AMJ99_PD00192).
(9) Thiamin monophosphate => Thiamin diphosphate. Reaction R00617. No gene is listed for this step.

[Reaction sequence 20 (genes listed for only part of it)]
(1) L-Valine <=> 3-Methyl-2-oxobutanoic acid. L-Valine + 2-Oxoglutarate <=> 3-Methyl-2-oxobutanoic acid + L-Glutamate (R01214, EC 2.6.1.42). Catalysed by branched-chain amino acid aminotransferase: AMJ99_CH01309, ilvE (AMJ99_CH02891).
(2) 3-Methyl-2-oxobutanoic acid => 2-Dehydropantoate. 5,10-Methylenetetrahydrofolate + 3-Methyl-2-oxobutanoic acid + H2O <=> Tetrahydrofolate + 2-Dehydropantoate (R01226, EC 2.1.2.11). Catalysed by 3-methyl-2-oxobutanoate hydroxymethyltransferase: AMJ99_PC00453, panB (AMJ99_PD00003).
(3) 2-Dehydropantoate => (R)-Pantoate. (R)-Pantoate + NADP+ <=> 2-Dehydropantoate + NADPH + H+ (R02472, EC 1.1.1.169). Catalysed by 2-dehydropantoate 2-reductase: panE (AMJ99_CH01829).
(4) New starting compound: L-Aspartate => beta-Alanine. Reaction R00489. No gene is listed for this step.
(5) (R)-Pantoate + beta-Alanine => Pantothenate. ATP + (R)-Pantoate + beta-Alanine <=> AMP + Diphosphate + Pantothenate (R02473, EC 6.3.2.1). Catalysed by pantoate--beta-alanine ligase: panC (AMJ99_PD00002).

[Further reactions]
  Demethylmenaquinol => Menaquinol. Demethylmenaquinol + S-Adenosyl-L-methionine <=> Menaquinol + S-Adenosyl-L-homocysteine (R09736, EC 2.1.1.163). Catalysed by demethylmenaquinone methyltransferase / 2-methoxy-6-polyprenyl-1,4-benzoquinol methylase: ubiE.
  Coproporphyrin III => Fe-coproporphyrin III. Fe-coproporphyrin III + 2 H+ <=> Coproporphyrin III + Fe2+ (R11329, EC 4.99.1.9). Catalysed by protoporphyrin/coproporphyrin ferrochelatase: hemH.
  Glycine => 5-Aminolevulinate. Succinyl-CoA + Glycine <=> 5-Aminolevulinate + CoA + CO2 (R00830, EC 2.3.1.37). Catalysed by 5-aminolevulinate synthase: hemA-1 (AMJ99_CH04123), hemA-2 (AMJ99_PA00118).
  Sirohydrochlorin => Siroheme. Siroheme + 2 H+ <=> Fe2+ + Sirohydrochlorin (R02864, EC 4.99.1.4). Catalysed by uroporphyrin-III C-methyltransferase / precorrin-2 dehydrogenase / sirohydrochlorin ferrochelatase: cysG.
  D-Glucose 1-phosphate => UDP-glucose. UTP + D-Glucose 1-phosphate <=> Diphosphate + UDP-glucose (R00289, EC 2.7.7.9). Catalysed by UTP--glucose-1-phosphate uridylyltransferase: exoN (AMJ99_CH03838).
  UDP-glucose => UDP-glucuronate. UDP-glucose + H2O + 2 NAD+ <=> UDP-glucuronate + 2 NADH + 2 H+ (R00286, EC 1.1.1.22). Catalysed by UDPglucose 6-dehydrogenase: rkpK (AMJ99_CH03489).
  L-Gulonate => L-Gulono-1,4-lactone. L-Gulono-1,4-lactone + H2O <=> L-Gulonate (R02933, EC 3.1.1.17). Catalysed by gluconolactonase: AMJ99_CH03991, AMJ99_PA00197, AMJ99_PD00562.
  Thiamin monophosphate => Thiamine. Thiamin monophosphate + H2O <=> Thiamine + Orthophosphate (R02135, EC 3.1.3.1). Catalysed by alkaline phosphatase: AMJ99_CH04382.
  Thiamine => Thiamin diphosphate. ATP + Thiamine <=> AMP + Thiamin diphosphate (R00619, EC 2.7.6.2). Catalysed by thiamine pyrophosphokinase: AMJ99_CH04308.
  Pimeloyl-[acyl-carrier protein] => 8-Amino-7-oxononanoate. Pimeloyl-[acyl-carrier protein] + L-Alanine <=> 8-Amino-7-oxononanoate + Acyl-carrier protein + CO2 (R10124, EC 2.3.1.47). Catalysed by 8-amino-7-oxononanoate synthase: AMJ99_PD00642.
  Pimeloyl-CoA => 8-Amino-7-oxononanoate. Pimeloyl-CoA + L-Alanine <=> 8-Amino-7-oxononanoate + CoA + CO2 (R03210, EC 2.3.1.47). Catalysed by 8-amino-7-oxononanoate synthase: AMJ99_PD00642.
  3-Aminopropanal => beta-Alanine. 3-Aminopropanal + NAD+ + H2O <=> beta-Alanine + NADH + H+ (R00904, EC 1.2.1.3). Catalysed by aldehyde dehydrogenase (NAD+): AMJ99_PD00437, AMJ99_PD00461.
  Chorismate => 4-Amino-4-deoxychorismate. Chorismate + L-Glutamine <=> 4-Amino-4-deoxychorismate + L-Glutamate (R01716, EC 2.6.1.85). Catalysed by para-aminobenzoate synthetase component I: AMJ99_CH03827.
  4-Amino-4-deoxychorismate => 4-Aminobenzoate. 4-Amino-4-deoxychorismate <=> 4-Aminobenzoate + Pyruvate (R05553, EC 4.1.3.38). Catalysed by 4-amino-4-deoxychorismate lyase: AMJ99_CH03828.
  Phylloquinone => Phylloquinol. Phylloquinone + NADH + H+ <=> Phylloquinol + NAD+ (R03816, EC 1.6.5.2). Catalysed by NAD(P)H dehydrogenase (quinone): AMJ99_CH00289; NAD(P)H dehydrogenase (quinone): AMJ99_CH01131, AMJ99_CH02929, AMJ99_PC00160.
  Heme => Heme O. Heme + H2O + trans,trans-Farnesyl diphosphate <=> Heme O + Diphosphate (R07411, EC 2.5.1.141). Catalysed by heme o synthase: ctaB (AMJ99_CH00971).
  Heme O => Heme A. Heme O + H2O + 2 Acceptor <=> Heme A + 2 Reduced acceptor (R07412, EC 1.17.99.9). Catalysed by heme a synthase: ctaA (AMJ99_CH01674).
  GTP => 7,8-Dihydroneopterin 3'-triphosphate. GTP + H2O <=> 7,8-Dihydroneopterin 3'-triphosphate + Formate (R00424, EC 3.5.4.16). Catalysed by GTP cyclohydrolase IA: folE.
  7,8-Dihydroneopterin 3'-triphosphate => 6-Pyruvoyltetrahydropterin. 7,8-Dihydroneopterin 3'-triphosphate <=> 6-Pyruvoyltetrahydropterin + Triphosphate (R04286, EC 4.2.3.12). Catalysed by 6-pyruvoyltetrahydropterin/6-carboxytetrahydropterin synthase: queD (AMJ99_CH03999).
  4-Methyl-5-(2-phosphooxyethyl)thiazole + 4-Amino-5-hydroxymethyl-2-methylpyrimidine diphosphate => Thiamin monophosphate. 4-Amino-5-hydroxymethyl-2-methylpyrimidine diphosphate + 4-Methyl-5-(2-phosphooxyethyl)thiazole <=> Diphosphate + Thiamin monophosphate (R03223, EC 2.5.1.3). Catalysed by thiamine-phosphate pyrophosphorylase: AMJ99_CH03803, thiE-1, thiE-2.
  Menaquinone => Menaquinol. Menaquinone + H+ + NADH <=> Menaquinol + NAD+ (R02964, EC 1.6.5.2). Catalysed by NAD(P)H dehydrogenase (quinone): AMJ99_CH00289; NAD(P)H dehydrogenase (quinone): AMJ99_CH01131, AMJ99_CH02929, AMJ99_PC00160.
  NAD+ => NADP+. ATP + NAD+ <=> ADP + NADP+ (R00104, EC 2.7.1.23). Catalysed by NAD+ kinase: ppnK (AMJ99_CH01759).
  Dihydrofolate <=> Folate. Dihydrofolate + NAD+ <=> Folate + NADH + H+ (R02235, EC 1.5.1.3). Catalysed by dihydrofolate reductase: folA.
  Folate => Tetrahydrofolate. Tetrahydrofolate + 2 NAD+ <=> Folate + 2 NADH + 2 H+ (R00937, EC 1.5.1.3). Catalysed by dihydrofolate reductase: folA.
  Tetrahydrofolate <=> THF-L-glutamate. ATP + Tetrahydrofolate + L-Glutamate <=> ADP + Orthophosphate + THF-L-glutamate (R00942, EC 6.3.2.17). Catalysed by dihydrofolate synthase / folylpolyglutamate synthase: folC.
  Folate => Tetrahydrofolate. Tetrahydrofolate + 2 NADP+ <=> Folate + 2 NADPH + 2 H+ (R00940, EC 1.5.1.3). Catalysed by dihydrofolate reductase: folA.
  Dihydrofolate <=> Folate. Dihydrofolate + NADP+ <=> Folate + NADPH + H+ (R02236, EC 1.5.1.3). Catalysed by dihydrofolate reductase: folA.
  UDP-glucuronate <=> UDP-D-galacturonate (R01385, EC 5.1.3.6). Catalysed by UDP-glucuronate 4-epimerase: lpsL (AMJ99_CH03498).
  Thiamine => 5-(2-Hydroxyethyl)-4-methylthiazole + 4-Amino-5-hydroxymethyl-2-methylpyrimidine. Thiamine + H2O <=> 4-Amino-5-hydroxymethyl-2-methylpyrimidine + 5-(2-Hydroxyethyl)-4-methylthiazole + H+ (R02133, EC 3.5.99.2). Catalysed by thiaminase (transcriptional activator TenA): AMJ99_CH00258.
  4-Amino-5-hydroxymethyl-2-methylpyrimidine => 4-Amino-2-methyl-5-(phosphooxymethyl)pyrimidine. ATP + 4-Amino-5-hydroxymethyl-2-methylpyrimidine <=> ADP + 4-Amino-2-methyl-5-(phosphooxymethyl)pyrimidine (R03471, EC 2.7.1.49). Catalysed by hydroxymethylpyrimidine/phosphomethylpyrimidine kinase: thiD.
  5-(2-Hydroxyethyl)-4-methylthiazole => 4-Methyl-5-(2-phosphooxyethyl)thiazole. ATP + 5-(2-Hydroxyethyl)-4-methylthiazole <=> ADP + 4-Methyl-5-(2-phosphooxyethyl)thiazole (R04448, EC 2.7.1.50). Catalysed by hydroxyethylthiazole kinase: thiM (AMJ99_PC00354).
  Enzyme N6-(dihydrolipoyl)lysine <=> Enzyme N6-(lipoyl)lysine. Enzyme N6-(dihydrolipoyl)lysine + NAD+ <=> Enzyme N6-(lipoyl)lysine + NADH + H+ (R07618, EC 1.8.1.4). Catalysed by dihydrolipoyl dehydrogenase: lpdA (AMJ99_CH02079), AMJ99_CH04160, lpdV (AMJ99_PA00091).
  Pyridoxal <=> Pyridoxal phosphate. ATP + Pyridoxal <=> ADP + Pyridoxal phosphate (R00174, EC 2.7.1.35). Catalysed by pyridoxine kinase: pdxY (AMJ99_CH04387).
  L-Methionine => S-Adenosyl-L-methionine. Orthophosphate + Diphosphate + S-Adenosyl-L-methionine <=> ATP + L-Methionine + H2O (R00177, EC 2.5.1.6). Catalysed by S-adenosylmethionine synthetase: metK (AMJ99_CH00386).
  Nicotinamide => Nicotinate. Nicotinamide + H2O <=> Nicotinate + Ammonia (R01268, EC 3.5.1.19). Catalysed by nicotinamidase/pyrazinamidase: pncA (AMJ99_CH02985).
  Nicotinate => Nicotinate D-ribonucleotide. Nicotinate D-ribonucleotide + Diphosphate + ADP + Orthophosphate <=> Nicotinate + 5-Phospho-alpha-D-ribose 1-diphosphate + ATP + H2O + H+ (R01724, EC 6.3.4.21). Catalysed by nicotinate phosphoribosyltransferase: pncB (AMJ99_CH00187).
  Cob(I)alamin => Cobamide coenzyme. ATP + Cob(I)alamin <=> Triphosphate + Cobamide coenzyme (R01492, EC 2.5.1.17). Catalysed by cob(I)alamin adenosyltransferase: AMJ99_CH04063; cob(I)alamin adenosyltransferase: cobO.
  Pyridoxine <=> Pyridoxine phosphate. ATP + Pyridoxine <=> ADP + Pyridoxine phosphate (R01909, EC 2.7.1.35). Catalysed by pyridoxine kinase: pdxY.
  3-(4-Hydroxyphenyl)pyruvate => Homogentisate. 3-(4-Hydroxyphenyl)pyruvate + Oxygen <=> Homogentisate + CO2 (R02521, EC 1.13.11.27). Catalysed by 4-hydroxyphenylpyruvate dioxygenase: AMJ99_CH01867.
  L-Cysteine => [Enzyme]-S-sulfanylcysteine. [Enzyme]-cysteine + L-Cysteine <=> [Enzyme]-S-sulfanylcysteine + L-Alanine (R07460, EC 2.8.1.7). Catalysed by cysteine desulfurase: nifS-1 (AMJ99_CH02386), nifS-2 (AMJ99_PB00268).
  Reduced FMN => Dimethylbenzimidazole. Reduced FMN + Oxygen <=> Dimethylbenzimidazole + D-Erythrose 4-phosphate + H2O (R09083, EC 1.13.11.79). Catalysed by 5,6-dimethylbenzimidazole synthase: bluB (AMJ99_CH02496).
  7,8-Dihydrobiopterin => Tetrahydrobiopterin. Tetrahydrobiopterin + NADP+ <=> 7,8-Dihydrobiopterin + NADPH + H+ (R11765, EC 1.5.1.3). Catalysed by dihydrofolate reductase: folA.
  THF-polyglutamate <=> THF-polyglutamate. ATP + THF-polyglutamate(n) + L-Glutamate <=> ADP + Orthophosphate + THF-polyglutamate(n+1) (R04241, EC 6.3.2.17). Catalysed by dihydrofolate synthase / folylpolyglutamate synthase: folC.

Name of this pathway: Biosynthesis of cofactors - Rhizobium esperanzae
KEGG pathway rez01240

[Modules complete in this genome]
  Tetrahydrofolate biosynthesis, GTP => THF (M00126)
  Adenine ribonucleotide biosynthesis, IMP => ADP,ATP (M00049)
  Pyrimidine ribonucleotide biosynthesis, UMP => UDP/UTP,CDP/CTP (M00052)
  C1-unit interconversion, prokaryotes (M00140)
  NAD biosynthesis, aspartate => quinolinate => NAD (M00115)
  Glutathione biosynthesis, glutamate => glutathione (M00118)
  Coenzyme A biosynthesis, pantothenate => CoA (M00120)
  Lipoic acid biosynthesis, plants and bacteria, octanoyl-ACP => dihydrolipoyl-E2/H (M00881)
  Molybdenum cofactor biosynthesis, GTP => molybdenum cofactor (M00880)
  Cobalamin biosynthesis, aerobic, uroporphyrinogen III => precorrin 2 => cobyrinate a,c-diamide (M00925)
